MetaCyc:L-tyrosine biosynthesis II in Arabidopsis thaliana
Subsystem of Model Exported from COBRA Toolbox (emilpaulitz/PCM), a genome-scale metabolic model of Arabidopsis thaliana. It holds 4 reactions and 11 genes.

reaction | equation | compartment | EC | gene rule | PMID
L-arogenate:NADP+ oxidoreductase | NADP+ + Arogenate → NADPH + CO2, carbon dioxide + L-Tyrosine | chloroplast | 1.3.1.78 | AT1G15710 or AT5G34930 or lcl_NC_003070.9_prot_NP_173023.1_2995 or lcl_NC_003076.8_prot_NP_001331735.1_4980 or lcl_NC_003076.8_prot_NP_001331736.1_4979 or lcl_NC_003076.8_prot_NP_198343.1_4978 | -
Chorismate pyruvatemutase | Chorismate ⇌ Prephenate | chloroplast | 5.4.99.5 | CM1 or lcl_NC_003074.8_prot_NP_566846.1_5497 | -
L-arogenate:2-oxoglutarate aminotransferase | alpha-Ketoglutarate, 2-Oxoglutarate + Arogenate ⇌ Glutamate + Prephenate | chloroplast | 2.6.1.79 | lcl_NC_003071.7_prot_NP_001031394.1_2571 or lcl_NC_003071.7_prot_NP_565529.1_2570 or lcl_NC_003071.7_prot_NP_850022.1_2572 | -
L-arogenate:2-oxoglutarate aminotransferase | Oxaloacetate + Arogenate ⇌ Aspartate + Prephenate | chloroplast | 2.6.1.57, 2.6.1.78 | lcl_NC_003071.7_prot_NP_001031394.1_2571 or lcl_NC_003071.7_prot_NP_565529.1_2570 or lcl_NC_003071.7_prot_NP_850022.1_2572 | -

Genes: AT1G15710, AT5G34930, lcl_NC_003070.9_prot_NP_173023.1_2995, lcl_NC_003076.8_prot_NP_001331735.1_4980, lcl_NC_003076.8_prot_NP_001331736.1_4979, lcl_NC_003076.8_prot_NP_198343.1_4978, CM1, lcl_NC_003074.8_prot_NP_566846.1_5497, lcl_NC_003071.7_prot_NP_001031394.1_2571, lcl_NC_003071.7_prot_NP_565529.1_2570, lcl_NC_003071.7_prot_NP_850022.1_2572